Lactobacillus gallinarum DSM 10532 = JCM 2011 (Tjmoutinho/Lactobacillus): Vitamin B6 metabolism
Organism: Lactobacillus gallinarum DSM 10532 = JCM 2011
6 reactions and 4 genes.
The model file names no subsystems; reactions are grouped by the subsystem or pathway that their identifiers have in BiGG, VMH, KEGG or MetaCyc, so a group may be only a fragment of its pathway.

1. D-erythrose 4-phosphate:NAD+ oxidoreductase (rxn01331_c), EC 1.2.1.72
   H2O + NAD + D-Erythrose4-phosphate => NADH + 2 H+ + 4-Phosphoerythronate  (cytosol)
   Genes: 1423748_._3_._peg_._1063

2. ATP:pyridoxal 5'-phosphotransferase (rxn00124_c), EC 2.7.1.35
   ATP + Pyridoxal <=> ADP + Pyridoxal phosphate + H+  (cytosol)
   Genes: 1423748_._3_._peg_._1858 or 1423748_._3_._peg_._1193

3. O-Phospho-4-hydroxy-L-threonine phospho-lyase (adding water) (rxn03446_c), EC 4.2.3.1
   H2O + 4-(Phosphonooxy)-threonine => Phosphate + 4-Hydroxy-L-threonine  (cytosol)
   Genes: 1423748_._3_._peg_._1195

4. ATP:pyridoxine 5'-phosphotransferase (rxn01396_c), EC 2.7.1.-, 2.7.1.35
   ATP + Pyridoxol <=> ADP + H+ + Pyridoxine phosphate  (cytosol)
   Genes: 1423748_._3_._peg_._1858 or 1423748_._3_._peg_._1193

5. ATP:pyridoxal 5'-phosphotransferase (rxn01807_c), EC 2.7.1.35
   ATP + PM <=> ADP + H+ + Pyridoxamine phosphate  (cytosol)
   Genes: 1423748_._3_._peg_._1858 or 1423748_._3_._peg_._1193

6. Pyridoxal 5-phosphate synthase (rxn05144_c)
   L-Glutamine + Glyceraldehyde3-phosphate + D-Ribulose5-phosphate => 3 H2O + Phosphate + Pyridoxal phosphate + L-Glutamate + H+  (cytosol)